Galactose metabolism - Roseburia intestinalis M50/1
KEGG pathway rim00052
Organism: Roseburia intestinalis M50/1 (Prokaryotes > Bacteria > Clostridia > Roseburia)
Projected from a reference pathway through KEGG orthologs, so not all of it need apply to this organism.
Class: Metabolism > Carbohydrate metabolism

## Galactose degradation, Leloir pathway, galactose => alpha-D-glucose-1P (module M00632, complete in this genome)
(1) D-Galactose <=> alpha-D-Galactose (R10619, EC 5.1.3.3). Catalysed by aldose 1-epimerase: ROI_39060, ROI_34030.
(2) alpha-D-Galactose => alpha-D-Galactose 1-phosphate. ATP + alpha-D-Galactose <=> ADP + alpha-D-Galactose 1-phosphate (R01092, EC 2.7.1.6). Catalysed by galactokinase: ROI_38010.
(3) alpha-D-Galactose 1-phosphate + UDP-glucose <=> UDP-alpha-D-galactose + D-Glucose 1-phosphate. UDP-glucose + alpha-D-Galactose 1-phosphate <=> D-Glucose 1-phosphate + UDP-alpha-D-galactose (R00955, EC 2.7.7.12). Catalysed by UDPglucose--hexose-1-phosphate uridylyltransferase: ROI_38020.
(4) UDP-alpha-D-galactose <=> UDP-glucose. UDP-glucose <=> UDP-alpha-D-galactose (R00291, EC 5.1.3.2). Catalysed by UDP-glucose 4-epimerase: ROI_04580, ROI_04940, ROI_21590.

## Further reactions
  UDP-alpha-D-galactose <=> UDP-alpha-D-galactofuranose (R00505, EC 5.4.99.9). Catalysed by UDP-galactopyranose mutase: ROI_08660.
  D-Tagatose 6-phosphate <=> D-Tagatose 1,6-bisphosphate. D-Tagatose 6-phosphate + ATP <=> D-Tagatose 1,6-bisphosphate + ADP (R03236, EC 2.7.1.11). Catalysed by 6-phosphofructokinase 1: ROI_37250; ATP-dependent phosphofructokinase / diphosphate-dependent phosphofructokinase: ROI_40970.
  D-Tagatose 6-phosphate <=> D-Tagatose 1,6-bisphosphate. CTP + D-Tagatose 6-phosphate <=> CDP + D-Tagatose 1,6-bisphosphate (R03237, EC 2.7.1.11). Catalysed by 6-phosphofructokinase 1: ROI_37250.
  D-Tagatose 6-phosphate <=> D-Tagatose 1,6-bisphosphate. UTP + D-Tagatose 6-phosphate <=> UDP + D-Tagatose 1,6-bisphosphate (R03238, EC 2.7.1.11). Catalysed by 6-phosphofructokinase 1: ROI_37250.
  D-Tagatose 6-phosphate <=> D-Tagatose 1,6-bisphosphate. ITP + D-Tagatose 6-phosphate <=> IDP + D-Tagatose 1,6-bisphosphate (R03239, EC 2.7.1.11). Catalysed by 6-phosphofructokinase 1: ROI_37250.
  Lactose => alpha-D-Glucose + D-Galactose. Lactose + H2O <=> alpha-D-Glucose + D-Galactose (R01678, EC 3.2.1.23). Catalysed by beta-galactosidase: ROI_31500, ROI_37980, ROI_09850, ROI_31510, ROI_41150, ROI_09940.
  alpha-D-Glucose <=> alpha-D-Glucose 6-phosphate. ATP + alpha-D-Glucose <=> ADP + alpha-D-Glucose 6-phosphate (R01786, EC 2.7.1.2). Catalysed by glucokinase: ROI_01400, ROI_01310.
  Galactan => D-Galactose. Galactan + H2O <=> D-Galactose + Galactan (R01105, EC 3.2.1.23). Catalysed by beta-galactosidase: ROI_31500, ROI_37980, ROI_09850, ROI_31510, ROI_41150, ROI_09940; beta-galactosidase: ROI_10010, ROI_24750, ROI_37780.
  alpha-D-Galactosyl-(1->3)-1D-myo-inositol <=> D-Galactose + myo-Inositol. alpha-D-Galactosyl-(1->3)-1D-myo-inositol + H2O <=> myo-Inositol + D-Galactose (R01194, EC 3.2.1.22). Catalysed by alpha-galactosidase: ROI_26950, ROI_36280, ROI_33920, ROI_10050.
  Raffinose => Sucrose. Raffinose + H2O <=> D-Galactose + Sucrose (R01103, EC 3.2.1.22). Catalysed by alpha-galactosidase: ROI_26950, ROI_36280, ROI_33920, ROI_10050.
  Sucrose => D-Glucose + D-Fructose. Sucrose + H2O <=> D-Fructose + D-Glucose (R00801, EC 3.2.1.10, 3.2.1.20). Catalysed by oligo-1,6-glucosidase: ROI_21310, ROI_37040, ROI_33910; alpha-glucosidase: ROI_15470.
  Melibiose => D-Galactose + D-Glucose. Melibiose + H2O <=> D-Galactose + D-Glucose (R01101, EC 3.2.1.22). Catalysed by alpha-galactosidase: ROI_26950, ROI_36280, ROI_33920, ROI_10050.
  Stachyose => D-Galactose + Raffinose. Stachyose + H2O <=> Raffinose + D-Galactose (R03634, EC 3.2.1.22). Catalysed by alpha-galactosidase: ROI_26950, ROI_36280, ROI_33920, ROI_10050.
  D-Gal alpha 1->6D-Gal alpha 1->6D-Glucose => Melibiose + D-Galactose. D-Gal alpha 1->6D-Gal alpha 1->6D-Glucose + H2O <=> D-Galactose + Melibiose (R05549, EC 3.2.1.22). Catalysed by alpha-galactosidase: ROI_26950, ROI_36280, ROI_33920, ROI_10050.
  D-Glucose 1-phosphate <=> alpha-D-Glucose 6-phosphate (R00959, EC 5.4.2.2). Catalysed by phosphoglucomutase: ROI_36270.
  3-beta-D-Galactosyl-sn-glycerol <=> Glycerol + D-Galactose. 3-beta-D-Galactosyl-sn-glycerol + H2O <=> D-Galactose + Glycerol (R01104, EC 3.2.1.22). Catalysed by alpha-galactosidase: ROI_26950, ROI_36280, ROI_33920, ROI_10050.
  Epimelibiose <=> D-Mannose + D-Galactose. Epimelibiose + H2O <=> D-Mannose + D-Galactose (R01329, EC 3.2.1.22). Catalysed by alpha-galactosidase: ROI_26950, ROI_36280, ROI_33920, ROI_10050.
  Melibiitol <=> D-Sorbitol + D-Galactose. Melibiitol + H2O <=> D-Sorbitol + D-Galactose (R02926, EC 3.2.1.22). Catalysed by alpha-galactosidase: ROI_26950, ROI_36280, ROI_33920, ROI_10050.

## Modules complete in this genome
  Galactose degradation, Leloir pathway, galactose => alpha-D-glucose-1P (M00632)
  UDP-Gal biosynthesis, Gal => UDP-Gal (M00554)
  UDP-Galf biosynthesis, UDP-Glc => UDP-Galf (M01004)
